A KEGG organism pathway
Organism: Paraglaciecola psychrophila (Prokaryotes > Bacteria > other Gammaproteobacteria > Paraglaciecola) (part 3 of 8)
Genes are placed on KEGG's reference pathway by orthology. The organism may not use every step.

[Reaction sequence 20]
4. N-Acetyl-alpha-D-glucosamine 1-phosphate <=> UDP-N-acetyl-alpha-D-glucosamine. UTP + N-Acetyl-alpha-D-glucosamine 1-phosphate <=> Diphosphate + UDP-N-acetyl-alpha-D-glucosamine (R00416, EC 2.7.7.23). Catalysed by bifunctional UDP-N-acetylglucosamine pyrophosphorylase / glucosamine-1-phosphate N-acetyltransferase: C427_0583.
5. UDP-N-acetyl-alpha-D-glucosamine <=> UDP-N-acetyl-3-(1-carboxyvinyl)-D-glucosamine. Phosphoenolpyruvate + UDP-N-acetyl-alpha-D-glucosamine <=> UDP-N-acetyl-3-(1-carboxyvinyl)-D-glucosamine + Orthophosphate (R00660, EC 2.5.1.7). Catalysed by UDP-N-acetylglucosamine 1-carboxyvinyltransferase: C427_5077.
6. UDP-N-acetyl-3-(1-carboxyvinyl)-D-glucosamine <=> UDP-N-acetylmuramate. UDP-N-acetylmuramate + NAD+ <=> UDP-N-acetyl-3-(1-carboxyvinyl)-D-glucosamine + NADH + H+ (R03191, EC 1.3.1.98). Catalysed by UDP-N-acetylmuramate dehydrogenase: murB (C427_5191). Alternatively: UDP-N-acetylmuramate + NADP+ <=> UDP-N-acetyl-3-(1-carboxyvinyl)-D-glucosamine + NADPH + H+ (R03192, EC 1.3.1.98). Catalysed by UDP-N-acetylmuramate dehydrogenase: murB.

[Reaction sequence 21]
1. Chorismate <=> Anthranilate. Chorismate + Ammonia <=> Anthranilate + Pyruvate + H2O (R00985, EC 4.1.3.27). Catalysed by anthranilate synthase component I: C427_3985; anthranilate synthase component II: C427_3986. Alternatively: Chorismate + L-Glutamine <=> Anthranilate + Pyruvate + L-Glutamate (R00986, EC 4.1.3.27). Catalysed by anthranilate synthase component I: C427_3985; anthranilate synthase component II: C427_3986.
2. Anthranilate <=> N-(5-Phospho-D-ribosyl)anthranilate. N-(5-Phospho-D-ribosyl)anthranilate + Diphosphate <=> Anthranilate + 5-Phospho-alpha-D-ribose 1-diphosphate (R01073, EC 2.4.2.18). Catalysed by anthranilate phosphoribosyltransferase: trpD (C427_3987).
3. N-(5-Phospho-D-ribosyl)anthranilate <=> 1-(2-Carboxyphenylamino)-1-deoxy-D-ribulose 5-phosphate (R03509, EC 5.3.1.24). Catalysed by indole-3-glycerol phosphate synthase / phosphoribosylanthranilate isomerase: C427_3988.
4. 1-(2-Carboxyphenylamino)-1-deoxy-D-ribulose 5-phosphate <=> Indoleglycerol phosphate. 1-(2-Carboxyphenylamino)-1-deoxy-D-ribulose 5-phosphate <=> Indoleglycerol phosphate + CO2 + H2O (R03508, EC 4.1.1.48). Catalysed by indole-3-glycerol phosphate synthase / phosphoribosylanthranilate isomerase: C427_3988.
5. Indoleglycerol phosphate <=> L-Tryptophan. L-Serine + Indoleglycerol phosphate <=> L-Tryptophan + D-Glyceraldehyde 3-phosphate + H2O (R02722, EC 4.2.1.20). Catalysed by tryptophan synthase alpha chain: C427_3990; tryptophan synthase beta chain: C427_3989.

[Reaction sequence 22]
1. Acetyl-CoA + Oxaloacetate <=> Citrate. Reaction R00351 (C427_2222, C427_2937), as in step 1 of reaction sequence 5.
2. Citrate <=> cis-Aconitate. Reaction R01325 (C427_2300, C427_1272, C427_1273), as in step 2 of reaction sequence 5.
3. cis-Aconitate <=> Isocitrate. Reaction R01900 (C427_2300, C427_1272, C427_1273), as in step 2 of reaction sequence 5.
4. Isocitrate <=> Glyoxylate. Isocitrate <=> Succinate + Glyoxylate (R00479, EC 4.1.3.1). Catalysed by isocitrate/methylisocitrate lyase: C427_4152.
5. Acetyl-CoA + Glyoxylate <=> (S)-Malate. (S)-Malate + CoA <=> Acetyl-CoA + H2O + Glyoxylate (R00472, EC 2.3.3.9). Catalysed by malate synthase: C427_2835, C427_4154.
6. (S)-Malate <=> Oxaloacetate. Reaction R00342 (C427_5153), as in step 10 of reaction sequence 5.

[Reaction sequence 23]
1. L-Aspartate <=> 4-Phospho-L-aspartate. Reaction R00480 (C427_1276, C427_0708), as in step 1 of reaction sequence 10.
2. 4-Phospho-L-aspartate <=> L-Aspartate 4-semialdehyde. Reaction R02291 (C427_1426), as in step 2 of reaction sequence 10.
3. L-Aspartate 4-semialdehyde <=> L-Homoserine. L-Homoserine + NAD+ <=> L-Aspartate 4-semialdehyde + NADH + H+ (R01773, EC 1.1.1.3). Catalysed by bifunctional aspartokinase / homoserine dehydrogenase 1: C427_0708. Alternatively: L-Homoserine + NADP+ <=> L-Aspartate 4-semialdehyde + NADPH + H+ (R01775, EC 1.1.1.3). Catalysed by bifunctional aspartokinase / homoserine dehydrogenase 1: C427_0708.
4. L-Homoserine <=> O-Phospho-L-homoserine. ATP + L-Homoserine <=> ADP + O-Phospho-L-homoserine (R01771, EC 2.7.1.39). Catalysed by homoserine kinase: C427_0709.
5. O-Phospho-L-homoserine <=> L-Threonine. O-Phospho-L-homoserine + H2O <=> L-Threonine + Orthophosphate (R01466, EC 4.2.3.1). Catalysed by threonine synthase: C427_0710.

[Reaction sequence 24 (genes listed for only part of it)]
1. Geranylgeranyl diphosphate <=> Prephytoene diphosphate. 2 Geranylgeranyl diphosphate <=> Diphosphate + Prephytoene diphosphate (R02065, EC 2.5.1.32). Catalysed by 15-cis-phytoene synthase: crtB (C427_1922).
2. Prephytoene diphosphate <=> 15-cis-Phytoene. Prephytoene diphosphate <=> Diphosphate + 15-cis-Phytoene (R04218, EC 2.5.1.32). Catalysed by 15-cis-phytoene synthase: crtB.
3. 15-cis-Phytoene <=> 15,9'-dicis-Phytofluene. Reaction R09653. No gene is listed for this step.
4. 15,9'-dicis-Phytofluene <=> 9,15,9'-tricis-zeta-Carotene. Reaction R09654. No gene is listed for this step.
5. 9,15,9'-tricis-zeta-Carotene <=> 9,9'-dicis-zeta-Carotene. Reaction R09655. No gene is listed for this step.
6. 9,9'-dicis-zeta-Carotene <=> 7,9,9'-tricis-Neurosporene. Reaction R09656. No gene is listed for this step.
7. 7,9,9'-tricis-Neurosporene <=> 7,9,7',9'-tetracis-Lycopene. Reaction R09658. No gene is listed for this step.
8. 7,9,7',9'-tetracis-Lycopene <=> Lycopene. Reaction R07512. No gene is listed for this step.
9. From the product of step 2: 15-cis-Phytoene <=> all-trans-Phytofluene. 15-cis-Phytoene + Acceptor <=> all-trans-Phytofluene + Reduced acceptor (R09692, EC 1.3.99.28, 1.3.99.29, 1.3.99.31). Catalysed by phytoene desaturase: crtI (C427_1923).
10. all-trans-Phytofluene <=> all-trans-zeta-Carotene. all-trans-Phytofluene + Acceptor <=> all-trans-zeta-Carotene + Reduced acceptor (R04787, EC 1.3.99.28, 1.3.99.29, 1.3.99.31). Catalysed by phytoene desaturase: crtI.
11. all-trans-zeta-Carotene <=> all-trans-Neurosporene. all-trans-zeta-Carotene + Reduced acceptor + Oxygen <=> all-trans-Neurosporene + 2 H2O + Acceptor (R04798, EC 1.3.99.26, 1.3.99.28, 1.3.99.31). Catalysed by phytoene desaturase: crtI.
12. all-trans-Neurosporene <=> Lycopene. all-trans-Neurosporene + Reduced acceptor + Oxygen <=> Lycopene + Acceptor + 2 H2O (R04800, EC 1.3.99.26, 1.3.99.31). Catalysed by phytoene desaturase: crtI.

[Reaction sequence 25]
1. L-Glutamate <=> N-Acetyl-L-glutamate. Acetyl-CoA + L-Glutamate <=> CoA + N-Acetyl-L-glutamate (R00259, EC 2.3.1.1). Catalysed by amino-acid N-acetyltransferase: C427_4548.
2. N-Acetyl-L-glutamate <=> N-Acetyl-L-glutamate 5-phosphate. ATP + N-Acetyl-L-glutamate <=> ADP + N-Acetyl-L-glutamate 5-phosphate (R02649, EC 2.7.2.8). Catalysed by acetylglutamate kinase: C427_4544.
3. N-Acetyl-L-glutamate 5-phosphate <=> N-Acetyl-L-glutamate 5-semialdehyde. N-Acetyl-L-glutamate 5-semialdehyde + Orthophosphate + NADP+ <=> N-Acetyl-L-glutamate 5-phosphate + NADPH + H+ (R03443, EC 1.2.1.38). Catalysed by N-acetyl-gamma-glutamyl-phosphate reductase: argC (C427_4543).
4. N-Acetyl-L-glutamate 5-semialdehyde <=> N-Acetylornithine. N-Acetylornithine + 2-Oxoglutarate <=> N-Acetyl-L-glutamate 5-semialdehyde + L-Glutamate (R02283, EC 2.6.1.11). Catalysed by acetylornithine/N-succinyldiaminopimelate aminotransferase: argD.
5. N-Acetylornithine <=> L-Ornithine. N-Acetylornithine + H2O <=> Acetate + L-Ornithine (R00669, EC 3.5.1.16). Catalysed by acetylornithine deacetylase: C427_4541.

[Reaction sequence 26]
1. IMP <=> Xanthosine 5'-phosphate. IMP + NAD+ + H2O <=> Xanthosine 5'-phosphate + NADH + H+ (R01130, EC 1.1.1.205). Catalysed by IMP dehydrogenase: C427_3784.
2. Xanthosine 5'-phosphate <=> GMP. ATP + Xanthosine 5'-phosphate + Ammonia <=> AMP + Diphosphate + GMP (R01230, EC 6.3.5.2). Catalysed by GMP synthase (glutamine-hydrolysing): guaA (C427_3783). Alternatively: ATP + Xanthosine 5'-phosphate + L-Glutamine + H2O <=> AMP + Diphosphate + GMP + L-Glutamate (R01231, EC 6.3.5.2). Catalysed by GMP synthase (glutamine-hydrolysing): guaA.
3. GMP <=> GDP. ATP + GMP <=> ADP + GDP (R00332, EC 2.7.4.8). Catalysed by guanylate kinase: gmk (C427_0325).
4. GDP <=> GTP. ATP + GDP <=> ADP + GTP (R00330, EC 2.7.4.6). Catalysed by nucleoside-diphosphate kinase: ndk.

[Reaction sequence 27]
1. UMP <=> UDP. ATP + UMP <=> ADP + UDP (R00158, EC 2.7.4.22). Catalysed by uridylate kinase: pyrH (C427_4103).
2. UDP <=> UTP. ATP + UDP <=> ADP + UTP (R00156, EC 2.7.4.6). Catalysed by nucleoside-diphosphate kinase: ndk.
3. UTP <=> CTP. ATP + UTP + Ammonia <=> ADP + Orthophosphate + CTP (R00571, EC 6.3.4.2). Catalysed by CTP synthase: pyrG (C427_1600). Alternatively: ATP + UTP + L-Glutamine + H2O <=> ADP + Orthophosphate + CTP + L-Glutamate (R00573, EC 6.3.4.2). Catalysed by CTP synthase: pyrG.
4. CTP <=> CDP. ATP + CDP <=> ADP + CTP (R00570, EC 2.7.4.6). Catalysed by nucleoside-diphosphate kinase: ndk.

[Reaction sequence 28]
1. D-Glucuronate <=> D-Fructuronate (R01482, EC 5.3.1.12). Catalysed by glucuronate isomerase: C427_2362.
2. D-Fructuronate <=> D-Mannonate. D-Mannonate + NAD+ <=> D-Fructuronate + NADH + H+ (R02454, EC 1.1.1.57). Catalysed by fructuronate reductase: C427_2360.
3. D-Mannonate <=> 2-Dehydro-3-deoxy-D-gluconate. D-Mannonate <=> 2-Dehydro-3-deoxy-D-gluconate + H2O (R05606, EC 4.2.1.8). Catalysed by mannonate dehydratase: C427_2363.
4. 2-Dehydro-3-deoxy-D-gluconate <=> 2-Dehydro-3-deoxy-6-phospho-D-gluconate. ATP + 2-Dehydro-3-deoxy-D-gluconate <=> ADP + 2-Dehydro-3-deoxy-6-phospho-D-gluconate (R01541, EC 2.7.1.45). Catalysed by 2-dehydro-3-deoxygluconokinase: C427_2361.
5. 2-Dehydro-3-deoxy-6-phospho-D-gluconate <=> Pyruvate + D-Glyceraldehyde 3-phosphate. 2-Dehydro-3-deoxy-6-phospho-D-gluconate <=> D-Glyceraldehyde 3-phosphate + Pyruvate (R05605, EC 4.1.2.14). Catalysed by 2-dehydro-3-deoxyphosphogluconate aldolase / (4S)-4-hydroxy-2-oxoglutarate aldolase: C427_4550.

[Reaction sequence 29]
1. L-Aspartate <=> Iminoaspartate. L-Aspartate + Oxygen <=> Iminoaspartate + Hydrogen peroxide (R00481, EC 1.4.3.16). Catalysed by L-aspartate oxidase: C427_3825.
2. Iminoaspartate <=> Quinolinate. Quinolinate + 2 H2O + Orthophosphate <=> Iminoaspartate + Glycerone phosphate (R04292, EC 2.5.1.72). Catalysed by quinolinate synthase: C427_4786.
3. Quinolinate <=> Nicotinate D-ribonucleotide. Nicotinate D-ribonucleotide + Diphosphate + CO2 <=> Quinolinate + 5-Phospho-alpha-D-ribose 1-diphosphate (R03348, EC 2.4.2.19). Catalysed by nicotinate-nucleotide pyrophosphorylase (carboxylating): C427_1457.
4. Nicotinate D-ribonucleotide <=> Deamino-NAD+. ATP + Nicotinate D-ribonucleotide <=> Diphosphate + Deamino-NAD+ (R03005, EC 2.7.7.18). Catalysed by nicotinate-nucleotide adenylyltransferase: C427_3476.
5. Deamino-NAD+ <=> NAD+. ATP + Deamino-NAD+ + Ammonia <=> AMP + Diphosphate + NAD+ (R00189, EC 6.3.1.5). Catalysed by NAD+ synthase: nadE (C427_1801).

[Reaction sequence 30]
1. Pantothenate <=> D-4'-Phosphopantothenate. ATP + Pantothenate <=> ADP + D-4'-Phosphopantothenate (R03018, EC 2.7.1.33). Catalysed by type III pantothenate kinase: C427_5189.
2. D-4'-Phosphopantothenate <=> (R)-4'-Phosphopantothenoyl-L-cysteine. CTP + D-4'-Phosphopantothenate + L-Cysteine <=> CMP + Diphosphate + (R)-4'-Phosphopantothenoyl-L-cysteine (R04231, EC 6.3.2.5). Catalysed by phosphopantothenoylcysteine decarboxylase / phosphopantothenate---cysteine ligase: C427_0055.
3. (R)-4'-Phosphopantothenoyl-L-cysteine <=> Pantetheine 4'-phosphate. (R)-4'-Phosphopantothenoyl-L-cysteine <=> Pantetheine 4'-phosphate + CO2 (R03269, EC 4.1.1.36). Catalysed by phosphopantothenoylcysteine decarboxylase / phosphopantothenate---cysteine ligase: C427_0055.
4. Pantetheine 4'-phosphate <=> Dephospho-CoA. ATP + Pantetheine 4'-phosphate <=> Diphosphate + Dephospho-CoA (R03035, EC 2.7.7.3). Catalysed by pantetheine-phosphate adenylyltransferase: C427_0065.
5. Dephospho-CoA <=> CoA. ATP + Dephospho-CoA <=> ADP + CoA (R00130, EC 2.7.1.24). Catalysed by dephospho-CoA kinase: coaE (C427_1462).

[Reaction sequence 31]
1. Pimeloyl-[acyl-carrier protein] <=> 8-Amino-7-oxononanoate. Pimeloyl-[acyl-carrier protein] + L-Alanine <=> 8-Amino-7-oxononanoate + Acyl-carrier protein + CO2 (R10124, EC 2.3.1.47). Catalysed by 8-amino-7-oxononanoate synthase: C427_3237.
2. New starting compound: Pimeloyl-CoA <=> 8-Amino-7-oxononanoate. Pimeloyl-CoA + L-Alanine <=> 8-Amino-7-oxononanoate + CoA + CO2 (R03210, EC 2.3.1.47). Catalysed by 8-amino-7-oxononanoate synthase: C427_3237.
3. 8-Amino-7-oxononanoate <=> 7,8-Diaminononanoate. S-Adenosyl-L-methionine + 8-Amino-7-oxononanoate <=> S-Adenosyl-4-methylthio-2-oxobutanoate + 7,8-Diaminononanoate (R03231, EC 2.6.1.62). Catalysed by adenosylmethionine---8-amino-7-oxononanoate aminotransferase: C427_3239.
4. 7,8-Diaminononanoate <=> Dethiobiotin. ATP + 7,8-Diaminononanoate + CO2 <=> ADP + Orthophosphate + Dethiobiotin (R03182, EC 6.3.3.3). Catalysed by dethiobiotin synthetase: C427_3236.
5. Dethiobiotin <=> Biotin. Dethiobiotin + Sulfur donor + 2 S-Adenosyl-L-methionine + 2 e- + 2 H+ <=> Biotin + 2 L-Methionine + 2 5'-Deoxyadenosine (R01078, EC 2.8.1.6). Catalysed by biotin synthase: C427_3238.

[Reaction sequence 32]
1. GTP <=> (8S)-3',8-Cyclo-7,8-dihydroguanosine 5'-triphosphate. GTP + S-Adenosyl-L-methionine + Reduced acceptor <=> (8S)-3',8-Cyclo-7,8-dihydroguanosine 5'-triphosphate + 5'-Deoxyadenosine + L-Methionine + Acceptor (R09394, EC 4.1.99.22). Catalysed by GTP 3',8-cyclase: moaA (C427_1098), C427_3012.
2. (8S)-3',8-Cyclo-7,8-dihydroguanosine 5'-triphosphate <=> Precursor Z. (8S)-3',8-Cyclo-7,8-dihydroguanosine 5'-triphosphate + H2O <=> Precursor Z + Diphosphate (R11372, EC 4.6.1.17). Catalysed by cyclic pyranopterin monophosphate synthase: C427_3009.
3. Precursor Z <=> Molybdopterin. Precursor Z + 2 Thiocarboxy-[sulfur-carrier protein] <=> Molybdopterin + 2 Sulfur-carrier protein (R09395, EC 2.8.1.12). Catalysed by molybdopterin synthase catalytic subunit: moaE (C427_3007).
4. Molybdopterin <=> Adenylated molybdopterin. ATP + Molybdopterin <=> Diphosphate + Adenylated molybdopterin (R09726, EC 2.7.7.75). Catalysed by molybdopterin adenylyltransferase: C427_3010.
5. Adenylated molybdopterin <=> Molybdoenzyme molybdenum cofactor. Adenylated molybdopterin + Molybdate <=> Molybdoenzyme molybdenum cofactor + AMP + H2O (R09735, EC 2.10.1.1). Catalysed by molybdopterin molybdotransferase: C427_2627.

[Reaction sequence 33]
1. Uracil <=> (Z)-3-Ureidoacrylate peracid. Uracil + Reduced FMN + Oxygen <=> (Z)-3-Ureidoacrylate peracid + FMN (R09936, EC 1.14.99.46). Catalysed by pyrimidine oxygenase: C427_0832; flavin reductase: C427_0837.
2. (Z)-3-Ureidoacrylate peracid <=> (Z)-3-Peroxyaminoacrylate. (Z)-3-Ureidoacrylate peracid + H2O <=> (Z)-3-Peroxyaminoacrylate + Carbamate (R09947, EC 3.5.1.110). Catalysed by ureidoacrylate peracid hydrolase: C427_0833.
3. (Z)-3-Peroxyaminoacrylate <=> Aminoacrylate (R09982). Catalysed by aminoacrylate peracid reductase: C427_0834.
4. Aminoacrylate <=> 3-Oxopropanoate. Aminoacrylate + H2O <=> 3-Oxopropanoate + Ammonia (R09983, EC 3.5.1.-). Catalysed by aminoacrylate hydrolase: C427_0835.
5. 3-Oxopropanoate <=> 3-Hydroxypropanoate. 3-Hydroxypropanoate + NADP+ <=> 3-Oxopropanoate + NADPH + H+ (R09289, EC 1.1.1.-). Catalysed by 3-hydroxypropanoate dehydrogenase: C427_0836.

[Reaction sequence 34]
1. IMP <=> N6-(1,2-Dicarboxyethyl)-AMP. GTP + IMP + L-Aspartate <=> GDP + Orthophosphate + N6-(1,2-Dicarboxyethyl)-AMP (R01135, EC 6.3.4.4). Catalysed by adenylosuccinate synthase: C427_5381.
2. N6-(1,2-Dicarboxyethyl)-AMP <=> AMP. N6-(1,2-Dicarboxyethyl)-AMP <=> Fumarate + AMP (R01083, EC 4.3.2.2). Catalysed by adenylosuccinate lyase: C427_1998.
3. AMP <=> ADP. ATP + AMP <=> 2 ADP (R00127, EC 2.7.4.3). Catalysed by adenylate kinase: adk (C427_1814).
4. ADP <=> ATP. ATP + NDP <=> ADP + Nucleoside triphosphate (R00331, EC 2.7.4.6). Catalysed by nucleoside-diphosphate kinase: ndk.

[Reaction sequence 35]
1. L-Arginine <=> Agmatine. L-Arginine <=> Agmatine + CO2 (R00566, EC 4.1.1.19). Catalysed by arginine decarboxylase: C427_0589.
2. Agmatine <=> Putrescine. Agmatine + H2O <=> Putrescine + Urea (R01157, EC 3.5.3.11). Catalysed by agmatinase: C427_5539, C427_5546.
3. New starting compound: S-Adenosyl-L-methionine <=> S-Adenosylmethioninamine. S-Adenosyl-L-methionine + H+ <=> S-Adenosylmethioninamine + CO2 (R00178, EC 4.1.1.50). Catalysed by S-adenosylmethionine decarboxylase: C427_2689.
4. S-Adenosylmethioninamine + Putrescine <=> Spermidine. S-Adenosylmethioninamine + Putrescine <=> 5'-Methylthioadenosine + Spermidine (R01920, EC 2.5.1.16). Catalysed by spermidine synthase: C427_2690.

[Reaction sequence 36]
1. D-Ribulose 5-phosphate <=> D-Arabinose 5-phosphate. D-Arabinose 5-phosphate <=> D-Ribulose 5-phosphate (R01530, EC 5.3.1.13). Catalysed by arabinose-5-phosphate isomerase: C427_5085.
2. D-Arabinose 5-phosphate <=> 3-Deoxy-D-manno-octulosonate 8-phosphate. 3-Deoxy-D-manno-octulosonate 8-phosphate + Orthophosphate <=> Phosphoenolpyruvate + D-Arabinose 5-phosphate + H2O (R03254, EC 2.5.1.55). Catalysed by 2-dehydro-3-deoxyphosphooctonate aldolase (KDO 8-P synthase): C427_3131.
3. 3-Deoxy-D-manno-octulosonate 8-phosphate <=> 3-Deoxy-D-manno-octulosonate. 3-Deoxy-D-manno-octulosonate 8-phosphate + H2O <=> 3-Deoxy-D-manno-octulosonate + Orthophosphate (R03350, EC 3.1.3.45). Catalysed by 3-deoxy-D-manno-octulosonate 8-phosphate phosphatase (KDO 8-P phosphatase): C427_5086.
4. 3-Deoxy-D-manno-octulosonate <=> CMP-3-deoxy-D-manno-octulosonate. CTP + 3-Deoxy-D-manno-octulosonate <=> Diphosphate + CMP-3-deoxy-D-manno-octulosonate (R03351, EC 2.7.7.38). Catalysed by 3-deoxy-manno-octulosonate cytidylyltransferase (CMP-KDO synthetase): C427_3184.

[Reaction sequence 37]
1. Tetrahydrofolate <=> 5,10-Methylenetetrahydrofolate. 5,10-Methylenetetrahydrofolate + Glycine + H2O <=> Tetrahydrofolate + L-Serine (R00945, EC 2.1.2.1). Catalysed by glycine hydroxymethyltransferase: C427_3883.
2. 5,10-Methylenetetrahydrofolate <=> 5,10-Methenyltetrahydrofolate. 5,10-Methylenetetrahydrofolate + NADP+ <=> 5,10-Methenyltetrahydrofolate + NADPH (R01220, EC 1.5.1.5). Catalysed by methylenetetrahydrofolate dehydrogenase (NADP+) / methenyltetrahydrofolate cyclohydrolase: C427_3808.
3. 5,10-Methenyltetrahydrofolate <=> 10-Formyltetrahydrofolate. 5,10-Methenyltetrahydrofolate + H2O <=> 10-Formyltetrahydrofolate + H+ (R01655, EC 3.5.4.9). Catalysed by methylenetetrahydrofolate dehydrogenase (NADP+) / methenyltetrahydrofolate cyclohydrolase: C427_3808.
4. 10-Formyltetrahydrofolate <=> Tetrahydrofolate. Tetrahydrofolate + Formate + ATP <=> ADP + Orthophosphate + 10-Formyltetrahydrofolate (R00943, EC 6.3.4.3). Catalysed by formate--tetrahydrofolate ligase: fhs (C427_4776).

[Reaction sequence 38 (genes listed for only part of it)]
1. L-Histidine <=> Urocanate. L-Histidine <=> Urocanate + Ammonia (R01168, EC 4.3.1.3). Catalysed by histidine ammonia-lyase: C427_0210.
2. Urocanate <=> 4-Imidazolone-5-propanoate. 4-Imidazolone-5-propanoate <=> Urocanate + H2O (R02914, EC 4.2.1.49). Catalysed by urocanate hydratase: C427_0209.
3. 4-Imidazolone-5-propanoate <=> N-Formimino-L-glutamate. 4-Imidazolone-5-propanoate + H2O <=> N-Formimino-L-glutamate (R02288, EC 3.5.2.7). Catalysed by imidazolonepropionase: C427_0207.
4. N-Formimino-L-glutamate <=> N-Formyl-L-glutamate. Reaction R02286. No gene is listed for this step.
5. N-Formyl-L-glutamate <=> L-Glutamate. Reaction R00525. No gene is listed for this step.
* Alternative to steps 4-5: N-Formimino-L-glutamate <=> L-Glutamate. N-Formimino-L-glutamate + H2O <=> L-Glutamate + Formamide (R02285, EC 3.5.3.8). Catalysed by formiminoglutamase: C427_0206.

[Reaction sequence 39]
1. Sulfate <=> Adenylyl sulfate. ATP + Sulfate <=> Diphosphate + Adenylyl sulfate (R00529, EC 2.7.7.4). Catalysed by sulfate adenylyltransferase subunit 1: C427_1882; sulfate adenylyltransferase subunit 2: C427_1885.
2. Adenylyl sulfate <=> 3'-Phosphoadenylyl sulfate. ATP + Adenylyl sulfate <=> ADP + 3'-Phosphoadenylyl sulfate (R00509, EC 2.7.1.25). Catalysed by adenylylsulfate kinase: C427_1884.
3. 3'-Phosphoadenylyl sulfate <=> Sulfite. Thioredoxin + 3'-Phosphoadenylyl sulfate <=> Thioredoxin disulfide + Sulfite + Adenosine 3',5'-bisphosphate (R02021, EC 1.8.4.8). Catalysed by phosphoadenosine phosphosulfate reductase: C427_5212.
4. Sulfite <=> Hydrogen sulfide. Hydrogen sulfide + 3 NADP+ + 3 H2O <=> Sulfite + 3 NADPH + 3 H+ (R00858, EC 1.8.1.2). Catalysed by sulfite reductase (NADPH) flavoprotein alpha-component: C427_5214; sulfite reductase (NADPH) hemoprotein beta-component: C427_5213.

[Reaction sequence 40]
1. Glycine + Lipoylprotein <=> [Protein]-S8-aminomethyldihydrolipoyllysine + CO2 (R03425, EC 1.4.4.2). Catalysed by glycine cleavage system P protein (glycine dehydrogenase): C427_4455.
2. [Protein]-S8-aminomethyldihydrolipoyllysine + Tetrahydrofolate <=> Dihydrolipoylprotein + 5,10-Methylenetetrahydrofolate + Ammonia (R04125, EC 2.1.2.10). Catalysed by glycine cleavage system T protein (aminomethyltransferase): gcvT (C427_4457).
3. Dihydrolipoylprotein <=> Lipoylprotein. Dihydrolipoylprotein + NAD+ <=> Lipoylprotein + NADH + H+ (R03815, EC 1.8.1.4). Catalysed by dihydrolipoyl dehydrogenase: C427_1450.
4. From the substrate of step 2: Glycine + Tetrahydrofolate <=> Ammonia + 5,10-Methylenetetrahydrofolate. Glycine + Tetrahydrofolate + NAD+ <=> 5,10-Methylenetetrahydrofolate + Ammonia + CO2 + NADH + H+ (R01221, EC 1.4.1.27). Catalysed by glycine cleavage system P protein (glycine dehydrogenase): C427_4455; dihydrolipoyl dehydrogenase: C427_1450; glycine cleavage system T protein (aminomethyltransferase): gcvT; glycine cleavage system H protein: C427_4456.

[Reaction sequence 41]
1. D-Galactose <=> alpha-D-Galactose (R10619, EC 5.1.3.3). Catalysed by aldose 1-epimerase: C427_0905.
2. alpha-D-Galactose <=> alpha-D-Galactose 1-phosphate. ATP + alpha-D-Galactose <=> ADP + alpha-D-Galactose 1-phosphate (R01092, EC 2.7.1.6). Catalysed by galactokinase: C427_5099.
3. alpha-D-Galactose 1-phosphate + UDP-glucose <=> UDP-alpha-D-galactose + D-Glucose 1-phosphate. UDP-glucose + alpha-D-Galactose 1-phosphate <=> D-Glucose 1-phosphate + UDP-alpha-D-galactose (R00955, EC 2.7.7.12). Catalysed by UDPglucose--hexose-1-phosphate uridylyltransferase: C427_5101.
4. UDP-alpha-D-galactose <=> UDP-glucose. UDP-glucose <=> UDP-alpha-D-galactose (R00291, EC 5.1.3.2). Catalysed by UDP-glucose 4-epimerase: C427_1622.

[Reaction sequence 42]
1. 3-Methyl-2-oxobutanoic acid + Acetyl-CoA <=> alpha-Isopropylmalate. alpha-Isopropylmalate + CoA <=> Acetyl-CoA + 3-Methyl-2-oxobutanoic acid + H2O (R01213, EC 2.3.3.13). Catalysed by 2-isopropylmalate synthase: C427_1595.
2. alpha-Isopropylmalate => (2R,3S)-3-Isopropylmalate. alpha-Isopropylmalate <=> 2-Isopropylmaleate + H2O (R03968, EC 4.2.1.33). Catalysed by 3-isopropylmalate/(R)-2-methylmalate dehydratase large subunit: C427_1593; 3-isopropylmalate/(R)-2-methylmalate dehydratase small subunit: C427_1592. Then: (2R,3S)-3-Isopropylmalate <=> 2-Isopropylmaleate + H2O (R04001, EC 4.2.1.33). Catalysed by 3-isopropylmalate/(R)-2-methylmalate dehydratase large subunit: C427_1593; 3-isopropylmalate/(R)-2-methylmalate dehydratase small subunit: C427_1592.
3. (2R,3S)-3-Isopropylmalate <=> 4-Methyl-2-oxopentanoate. (2R,3S)-3-Isopropylmalate + NAD+ <=> (2S)-2-Isopropyl-3-oxosuccinate + NADH + H+ (R04426, EC 1.1.1.85). Catalysed by 3-isopropylmalate dehydrogenase: C427_1594. Then: 4-Methyl-2-oxopentanoate + CO2 <=> (2S)-2-Isopropyl-3-oxosuccinate (R01652). Non-enzymatic.

[Reaction sequence 43 (genes listed for only part of it)]
1. Acetyl-CoA <=> Malonyl-CoA. ATP + Acetyl-CoA + HCO3- <=> ADP + Orthophosphate + Malonyl-CoA (R00742, EC 6.4.1.2). Catalysed by acetyl-CoA carboxylase, biotin carboxylase subunit: C427_0153; acetyl-CoA carboxylase carboxyl transferase subunit alpha: C427_4087; acetyl-CoA carboxylase carboxyl transferase subunit beta: C427_3335; acetyl-CoA carboxylase biotin carboxyl carrier protein: accB (C427_0152).
2. Malonyl-CoA <=> Malonyl-[acyl-carrier protein]. Malonyl-CoA + Acyl-carrier protein <=> CoA + Malonyl-[acyl-carrier protein] (R01626, EC 2.3.1.39). Catalysed by [acyl-carrier-protein] S-malonyltransferase: C427_2805.
3. From the substrate of step 1: Acetyl-CoA <=> Acetyl-[acyl-carrier protein]. Reaction R01624. No gene is listed for this step.
4. Acetyl-[acyl-carrier protein] + Malonyl-[acyl-carrier protein] <=> Acetoacetyl-[acp]. Reaction R04355 (C427_1386, C427_2808), as in step 1 of reaction sequence 1.
* Alternative to steps 3-4: Acetyl-CoA + Malonyl-[acyl-carrier protein] <=> Acetoacetyl-[acp]. Acetyl-CoA + Malonyl-[acyl-carrier protein] <=> Acetoacetyl-[acp] + CoA + CO2 (R10707, EC 2.3.1.180). Catalysed by 3-oxoacyl-[acyl-carrier-protein] synthase III: C427_2804; acetoacetyl-[acyl-carrier protein] synthase: C427_4386.

[Reaction sequence 44]
1. D-Glucose 1-phosphate <=> dTDP-glucose. dTTP + D-Glucose 1-phosphate <=> Diphosphate + dTDP-glucose (R02328, EC 2.7.7.24). Catalysed by glucose-1-phosphate thymidylyltransferase: C427_1644.
2. dTDP-glucose <=> dTDP-4-oxo-6-deoxy-D-glucose. dTDP-glucose <=> dTDP-4-oxo-6-deoxy-D-glucose + H2O (R06513, EC 4.2.1.46). Catalysed by dTDP-glucose 4,6-dehydratase: rfbB (C427_1647).
3. dTDP-4-oxo-6-deoxy-D-glucose <=> dTDP-4-dehydro-beta-L-rhamnose (R06514, EC 5.1.3.13). Catalysed by dTDP-4-dehydrorhamnose 3,5-epimerase: C427_1645.
4. dTDP-4-dehydro-beta-L-rhamnose <=> dTDP-L-rhamnose. dTDP-L-rhamnose + NADP+ <=> dTDP-4-dehydro-beta-L-rhamnose + NADPH + H+ (R02777, EC 1.1.1.133). Catalysed by dTDP-4-dehydrorhamnose reductase: C427_1646.

[Reaction sequence 45 (genes listed for only part of it)]
1. D-Glucose 1-phosphate <=> UDP-glucose. UTP + D-Glucose 1-phosphate <=> Diphosphate + UDP-glucose (R00289, EC 2.7.7.9). Catalysed by UTP--glucose-1-phosphate uridylyltransferase: C427_1655.
2. UDP-glucose <=> Amylose. Reaction R00292. No gene is listed for this step.
3. From the substrate of step 1: D-Glucose 1-phosphate <=> ADP-glucose. ATP + D-Glucose 1-phosphate <=> Diphosphate + ADP-glucose (R00948, EC 2.7.7.27). Catalysed by glucose-1-phosphate adenylyltransferase: C427_4036.
4. ADP-glucose <=> Amylose. ADP-glucose + Amylose <=> ADP + Amylose (R02421, EC 2.4.1.21). Catalysed by starch synthase: glgA (C427_0122).
5. Amylose <=> Starch (R02110, EC 2.4.1.18). Catalysed by 1,4-alpha-glucan branching enzyme: C427_1859.

[Reaction sequence 46]
1. Octanoyl-[acp] <=> [Lipoyl-carrier protein E2]-N6-octanoyl-L-lysine. Octanoyl-[acp] + Lipoyl-carrier protein E2 <=> [Lipoyl-carrier protein E2]-N6-octanoyl-L-lysine + Acyl-carrier protein (R12427, EC 2.3.1.181). Catalysed by lipoyl(octanoyl) transferase: C427_3486.
2. [Lipoyl-carrier protein E2]-N6-octanoyl-L-lysine <=> Enzyme N6-(dihydrolipoyl)lysine. [Lipoyl-carrier protein E2]-N6-octanoyl-L-lysine + [Fe-S] cluster scaffold protein carrying a [4Fe-4S]2+ cluster + 2 S-Adenosyl-L-methionine + 2 Reduced [2Fe-2S] ferredoxin + 8 H+ <=> Enzyme N6-(dihydrolipoyl)lysine + [Fe-S] cluster scaffold protein + 2 Hydrogen sulfide + 4 Fe2+ + 2 L-Methionine + 2 5'-Deoxyadenosine + 2 Oxidized [2Fe-2S] ferredoxin (R12423, EC 2.8.1.8). Catalysed by lipoyl synthase: C427_1966, C427_3487.
3. From the substrate of step 1: Octanoyl-[acp] <=> [Glycine cleavage system H]-N6-octanoyl-L-lysine. Octanoyl-[acp] + Glycine cleavage system H <=> [Glycine cleavage system H]-N6-octanoyl-L-lysine + Acyl-carrier protein (R12428, EC 2.3.1.181). Catalysed by lipoyl(octanoyl) transferase: C427_3486.
4. [Glycine cleavage system H]-N6-octanoyl-L-lysine <=> Dihydrolipoylprotein. [Glycine cleavage system H]-N6-octanoyl-L-lysine + [Fe-S] cluster scaffold protein carrying a [4Fe-4S]2+ cluster + 2 S-Adenosyl-L-methionine + 2 Reduced [2Fe-2S] ferredoxin + 8 H+ <=> Dihydrolipoylprotein + [Fe-S] cluster scaffold protein + 2 Hydrogen sulfide + 4 Fe2+ + 2 L-Methionine + 2 5'-Deoxyadenosine + 2 Oxidized [2Fe-2S] ferredoxin (R12424, EC 2.8.1.8). Catalysed by lipoyl synthase: C427_1966, C427_3487.

[Reaction sequence 47]
1. GMP <=> Guanosine. GMP + H2O <=> Guanosine + Orthophosphate (R01227, EC 3.1.3.-). Catalysed by GMP/IMP 5'-nucleotidase: C427_5472.
2. Guanosine <=> Guanine. Guanosine + Orthophosphate <=> Guanine + alpha-D-Ribose 1-phosphate (R02147, EC 2.4.2.1). Catalysed by purine-nucleoside/S-methyl-5'-thioadenosine phosphorylase / adenosine deaminase: C427_3839; purine/pyrimidine-nucleoside phosphorylase: C427_3528.
3. Guanine <=> Xanthine. Guanine + H2O <=> Xanthine + Ammonia (R01676, EC 3.5.4.3). Catalysed by guanine deaminase: C427_3039.
4. Xanthine <=> Urate. Xanthine + NAD+ + H2O <=> Urate + NADH + H+ (R02103, EC 1.17.1.4). Catalysed by xanthine dehydrogenase small subunit: C427_3034; xanthine dehydrogenase large subunit: C427_3035.

[Reaction sequence 48]
1. 5-(2-Hydroxyethyl)-4-methylthiazole <=> 4-Methyl-5-(2-phosphooxyethyl)thiazole. ATP + 5-(2-Hydroxyethyl)-4-methylthiazole <=> ADP + 4-Methyl-5-(2-phosphooxyethyl)thiazole (R04448, EC 2.7.1.50). Catalysed by hydroxyethylthiazole kinase: C427_4773.
2. New starting compound: 4-Amino-5-hydroxymethyl-2-methylpyrimidine <=> 4-Amino-2-methyl-5-(phosphooxymethyl)pyrimidine. ATP + 4-Amino-5-hydroxymethyl-2-methylpyrimidine <=> ADP + 4-Amino-2-methyl-5-(phosphooxymethyl)pyrimidine (R03471, EC 2.7.1.49). Catalysed by hydroxymethylpyrimidine/phosphomethylpyrimidine kinase: C427_4768; hydroxymethylpyrimidine kinase / phosphomethylpyrimidine kinase / thiamine-phosphate diphosphorylase: C427_5287.
3. 4-Amino-2-methyl-5-(phosphooxymethyl)pyrimidine <=> 4-Amino-5-hydroxymethyl-2-methylpyrimidine diphosphate. ATP + 4-Amino-2-methyl-5-(phosphooxymethyl)pyrimidine <=> ADP + 4-Amino-5-hydroxymethyl-2-methylpyrimidine diphosphate (R04509, EC 2.7.4.7). Catalysed by hydroxymethylpyrimidine/phosphomethylpyrimidine kinase: C427_4768; hydroxymethylpyrimidine kinase / phosphomethylpyrimidine kinase / thiamine-phosphate diphosphorylase: C427_5287.

This pathway is Metabolic pathways - Paraglaciecola psychrophila.
KEGG pathway gps01100
